MCF7_Zielinski_2017_core_trimmed (MathCancer/PhysiCell): Alanine and Aspartate Metabolism
Organism: Homo sapiens
5 reactions and 6 genes.
The model file names no subsystems; reactions are grouped by the subsystem or pathway that their identifiers have in BiGG, VMH, KEGG or MetaCyc, so a group may be only a fragment of its pathway.

1. L-alanine transaminase (ALATA_L), EC 2.6.1.2
   2-Oxoglutarate + L-Alanine ⇌ L-Glutamate + Pyruvate  (cytosol)
   Genes: GPT or GPT2

2. aspartate transaminase (ASPTA), EC 2.6.1.1
   2-Oxoglutarate + L-Aspartate ⇌ L-Glutamate + Oxaloacetate  (cytosol)
   Genes: GOT1

3. L-asparaginase (mitochondrial) (ASNNm), EC 3.5.1.1, 3.5.1.38, 3.5.5.4
   L-Asparagine + H2O → L-Aspartate + Ammonium  (mitochondrion)
   Genes: ASRGL1

4. aspartate transaminase (ASPTAm), EC 2.6.1.1
   2-Oxoglutarate + L-Aspartate ⇌ L-Glutamate + Oxaloacetate  (mitochondrion)
   Genes: GOT2

5. asparagine synthase (glutamine-hydrolysing) (ASNS1), EC 6.3.5.4
   L-Aspartate + ATP + L-Glutamine + H2O → AMP + L-Asparagine + L-Glutamate + H+ + Diphosphate  (cytosol)
   Genes: ASNS or ASNS or ASNS